One subsystem of Model Exported from COBRA Toolbox (emilpaulitz/PCM), a genome-scale metabolic model of Arabidopsis thaliana: 3 reactions and 3 genes.

1. Tetrahydrodipicolinate synthase, EC 4.3.3.7
   Pyruvate + Aspartate 4-semialdehyde -> H2O, water + H+, proton + (2S,4S)-4-Hydroxy-2,3,4,5-tetrahydrodipicolinate  (chloroplast)

2. DAP aminotransferase, EC 2.6.1.83
   H2O, water + Glutamate + H+, proton + 2,3,4,5-Tetrahydrodipicolinate -> alpha-Ketoglutarate, 2-Oxoglutarate + Diaminopimelate  (chloroplast)
   Genes: LOC4332563 or lcl_NC_029258.1_prot_XP_015631441.1_1973

3. DAP decarboxylase, EC 4.1.1.20
   H+, proton + meso-Diaminopimelate -> CO2, carbon dioxide + Lysine  (chloroplast)
   Genes: LOC4329234

Subsystem: lysine synthesis